One subsystem of Lactococcus_lactis_subsp._lactis_Il1403_SEED_model (yw595/SEED), a genome-scale metabolic model of Lactococcus lactis subsp. lactis Il1403: 9 reactions and 7 genes.
The model file names no subsystems; reactions are grouped by the subsystem or pathway that their identifiers have in BiGG, VMH, KEGG or MetaCyc, so a group may be only a fragment of its pathway.

- H2S + O-Acetyl-L-homoserine → Acetate + H+ + Homocysteine in the cytosol. O-Acetyl-L-homoserine acetate-lyase (adding methanethiol) (EC 2.5.1.49), encoded by peg.78.
- Homocysteine + 5-Methyltetrahydrofolate ⇌ L-Methionine + Tetrahydrofolate in the cytosol. 5-Methyltetrahydrofolate:L-homocysteine S-methyltransferase (EC 2.1.1.14), encoded by peg.1290.
- H2O + ATP + L-Methionine → Phosphate + PPi + S-Adenosyl-L-methionine in the cytosol. ATP:L-methione S-adenosyltransferase (EC 2.5.1.6), encoded by peg.1949.
- H2O + L-Methionine → NH3 + 2-Oxobutyrate + MTTL in the cytosol. L-Methionine methanethiol-lyase (deaminating) (EC 4.4.1.11), encoded by unknown gene.
- L-Glutamate + 4-methylthio 2-oxobutyrate ⇌ 2-Oxoglutarate + L-Methionine in the cytosol. 2-keto-4-methylthiobutyrate transamination (EC 2.6.1.5), encoded by unknown gene.
- H2O + S-Adenosyl-homocysteine ⇌ Homocysteine + Adenosine in the cytosol. S-Adenosyl-L-homocysteine hydrolase (EC 3.3.1.1), encoded by unknown gene.
- Acetyl-CoA + L-Serine → CoA + O-Acetyl-L-serine in the cytosol. serine O-acetyltransferase (EC 2.3.1.30), encoded by peg.1899.
- H2S + O-Acetyl-L-serine → Acetate + H+ + L-Cysteine in the cytosol. O3-Acetyl-L-serine acetate-lyase (adding hydrogen sulfide) (EC 2.5.1.65), encoded by (peg.802) or (peg.555).
- Succinyl-CoA + L-Homoserine → CoA + O-Succinyl-L-homoserine in the cytosol. Succinyl-CoA:L-homoserine O-succinyltransferase (EC 2.3.1.46), encoded by peg.1965.

Genes: peg.78, peg.1899, peg.802, peg.555, peg.1965, peg.1290, peg.1949

Subsystem: Cysteine and methionine metabolism